# Cardiolipin Biosynthesis CL(a-13:0/a-13:0/i-13:0/18:2(9Z,11Z)) (SMP0043769, PW044673)

Organism: Homo sapiens
Category: Disease

## Summary
Cardiolipin (CL) is an important component of the inner mitochondrial membrane where it constitutes about 20% of the total lipid composition. It is essential for the optimal function of numerous enzymes that are involved in mitochondrial energy metabolism. (Wikipedia) Cardiolipin biosynthesis occurs mainly in the mitochondria, but there also exists an alternative synthesis route for CDP-diacylglycerol that takes place in the endoplasmic reticulum. This second route may supplement this pathway. All membrane-localized enzymes are coloured dark green in the image. First, dihydroxyacetone phosphate (or glycerone phosphate) from glycolysis is used by the cytosolic enzyme glycerol-3-phosphate dehydrogenase [NAD(+)] to synthesize sn-glycerol 3-phosphate. Second, the mitochondrial outer membrane enzyme glycerol-3-phosphate acyltransferase esterifies an acyl-group to the sn-1 position of sn-glycerol 3-phosphate to form 1-acyl-sn-glycerol 3-phosphate (lysophosphatidic acid or LPA). Third, the enzyme 1-acyl-sn-glycerol-3-phosphate acyltransferase converts LPA into phosphatidic acid (PA or 1,2-diacyl-sn-glycerol 3-phosphate) by esterifying an acyl-group to the sn-2 position of the glycerol backbone. PA is then transferred to the inner mitochondrial membrane to continue cardiolipin synthesis. Fourth, magnesium-dependent phosphatidate cytidylyltransferase catalyzes the conversion of PA into CDP-diacylglycerol. Fifth, CDP-diacylglycerol--glycerol-3-phosphate 3-phosphatidyltransferase synthesizes phosphatidylglycerophosphate (PGP). Sixth, phosphatidylglycerophosphatase and protein-tyrosine phosphatase dephosphorylates PGP to form phosphatidylglycerol (PG). Last, cardiolipin synthase catalyzes the synthesis of cardiolipin by transferring a phosphatidyl group from a second CDP-diacylglycerol to PG. It requires a divalent metal cation cofactor. Newly synthesized cardiolipins undergo remodeling, a process carried out by the enzyme tafazzin. A mutated tafazzin gene disrupts this post-synthetic remodeling and causes Barth syndrome (BTHS), an X-linked human disease (PMID: 16973164). BTHS patients seem to lack acyl specificity and consequently, many potential cardiolipin species can exist (PMID: 16226238).

## Reactions and transport
1. NADH + Dihydroxyacetone phosphate + Hydrogen Ion => NAD + Glycerol 3-phosphate; catalysed by Glycerol-3-phosphate dehydrogenase [NAD(+)], cytoplasmic (GPD1)
2. Anteisotridecanoyl-CoA + Glycerol 3-phosphate => Coenzyme A + LPA(a-13:0/0:0); catalysed by Glycerol-3-phosphate acyltransferase 1, mitochondrial (GPAM)
3. Anteisotridecanoyl-CoA + LPA(a-13:0/0:0) => Coenzyme A + PA(a-13:0/a-13:0); catalysed by 1-acyl-sn-glycerol-3-phosphate acyltransferase epsilon (AGPAT5)
4. Cytidine triphosphate + PA(a-13:0/a-13:0) => CDP-DG(a-13:0/a-13:0) + Pyrophosphate; catalysed by Phosphatidate cytidylyltransferase 2 (CDS2); EC 2.7.7.41
5. CDP-DG(a-13:0/a-13:0) + Glycerol 3-phosphate => Cytidine monophosphate + PGP(a-13:0/a-13:0); catalysed by CDP-diacylglycerol--glycerol-3-phosphate 3-phosphatidyltransferase, mitochondrial (PGS1); EC 2.7.8.5
6. Water + PGP(a-13:0/a-13:0) => Phosphate + PG(a-13:0/a-13:0); catalysed by Phosphatidylglycerophosphatase and protein-tyrosine phosphatase 1 (PTPMT1)
7. CDP-DG(i-13:0/18:2(9Z,11Z)) + PG(a-13:0/a-13:0) => Cytidine monophosphate + CL(a-13:0/a-13:0/i-13:0/18:2(9Z,11Z)); catalysed by Cardiolipin synthase (CRLS1)

## Linked pathways
Glycolysis via Dihydroxyacetone phosphate

## Proteins
Phosphatidate cytidylyltransferase 2 (CDS2, O95674); Cardiolipin synthase (CRLS1, Q9UJA2); CDP-diacylglycerol--glycerol-3-phosphate 3-phosphatidyltransferase, mitochondrial (PGS1, Q32NB8); Glycerol-3-phosphate acyltransferase 1, mitochondrial (GPAM, Q9HCL2); Glycerol-3-phosphate dehydrogenase [NAD(+)], cytoplasmic (GPD1, P21695); Phosphatidylglycerophosphatase and protein-tyrosine phosphatase 1 (PTPMT1, Q8WUK0); 1-acyl-sn-glycerol-3-phosphate acyltransferase epsilon (AGPAT5, Q9NUQ2)

## Metabolites
Anteisotridecanoyl-CoA; CDP-DG(a-13:0/a-13:0); CDP-DG(i-13:0/18:2(9Z,11Z)); CL(a-13:0/a-13:0/i-13:0/18:2(9Z,11Z)); Coenzyme A; Cytidine monophosphate; Cytidine triphosphate; Dihydroxyacetone phosphate; Glycerol 3-phosphate; Hydrogen Ion; LPA(a-13:0/0:0); NAD; NADH; PA(a-13:0/a-13:0); PG(a-13:0/a-13:0); PGP(a-13:0/a-13:0); Phosphate; Pyrophosphate; Water

## References
PMID 16678169, PMID 21173190, PMID 22409430, PMID 18238778, PMID 16460752, PMID 24549054, PMID 7772607, PMID 14702039, PMID 17974005